# Degradation of aromatic compounds - Arcobacter acticola
KEGG pathway paco01220
Organism: Arcobacter acticola (Prokaryotes > Bacteria > Campylobacterota > Arcobacter)
Projected from a reference pathway through KEGG orthologs, so not all of it need apply to this organism.
Class: Pathway map

Microorganisms are known to be capable of degrading diverse chemical substances including man-made chemicals in the environment that are mostly aromatic compounds. This diagram illustrates combination patterns of reaction modules for biodegradation of aromatic compounds, consisting of three main types of ring dihydroxylation modules, followed by meta- or ortho-cleavage modules, together with an optional preprocessing module for converting methyl group to carboxyl group on the aromatic ring.

Reactions:
2-Hydroxymuconate <=> gamma-Oxalocrotonate (R03966, EC 5.3.2.6). Catalysed by 4-oxalocrotonate tautomerase: AACT_1124.
4-Hydroxy-2-oxopentanoate => Pyruvate + Acetaldehyde. Acetaldehyde + Pyruvate <=> 4-Hydroxy-2-oxopentanoate (R00750, EC 4.1.3.39). Catalysed by 4-hydroxy 2-oxovalerate aldolase: AACT_1972.
2-Hydroxy-5-methyl-cis,cis-muconate <=> 2-Oxo-5-methyl-cis-muconate (R05389, EC 5.3.2.6). Catalysed by 4-oxalocrotonate tautomerase: AACT_1124.
Phenol => 4-Hydroxybenzoate. 4-Hydroxybenzoate <=> Phenol + CO2 (R01238, EC 4.1.1.61). Catalysed by flavin prenyltransferase: ubiX (AACT_1321).
